Anthocyanin biosynthesis in Pseudomonas aeruginosa
Subsystem of Pseudomonas_aeruginosa_F22031_SEED_model (liaochen1988/Source_code_for_Pseudomonas_Metabolomics_Paper), a genome-scale metabolic model of Pseudomonas aeruginosa. It holds 6 reactions and 1 gene.
The model file names no subsystems; reactions are grouped by the subsystem or pathway that their identifiers have in BiGG, VMH, KEGG or MetaCyc, so a group may be only a fragment of its pathway.

1. hydroxycinnamoyl CoA anthocyanidin 3 5 diglucoside 5 O glucoside 6 O hydroxycinnamoyltransferase (rxn07670_c0), EC 2.3.1.153
   4-Coumaroyl-CoA + Pelargonin <-> CoA + Pelargonidin 3-O-beta-D-glucoside 5-O-(6-coumaroyl-beta-D-glucoside)  (cytosol_0)
   Genes: fig|287.6613.peg.6187

2. hydroxycinnamoyl CoA anthocyanidin 3 5 diglucoside 5 O glucoside 6 O hydroxycinnamoyltransferase (rxn07721_c0), EC 2.3.1.153
   Caffeoyl-CoA + Cyanin <-> CoA + Cyanidin 3-glucoside 5-caffeoylglucoside  (cytosol_0)
   Genes: fig|287.6613.peg.6187

3. hydroxycinnamoyl CoA anthocyanidin 3 5 diglucoside 5 O glucoside 6 O hydroxycinnamoyltransferase (rxn07734_c0), EC 2.3.1.153
   Caffeoyl-CoA + Delphin <-> CoA + Delphinidin 3-glucoside 5-caffoyl-glucoside  (cytosol_0)
   Genes: fig|287.6613.peg.6187

4. hydroxycinnamoyl CoA anthocyanidin 3 5 diglucoside 5 O glucoside 6 O hydroxycinnamoyltransferase (rxn07673_c0), EC 2.3.1.153
   4-Coumaroyl-CoA + Delphin <-> CoA + Delphinidin 3-O-beta-D-glucoside 5-O-(6-coumaroyl-beta-D-glucoside)  (cytosol_0)
   Genes: fig|287.6613.peg.6187

5. hydroxycinnamoyl CoA anthocyanidin 3 5 diglucoside 5 O glucoside 6 O hydroxycinnamoyltransferase (rxn07720_c0), EC 2.3.1.153
   Caffeoyl-CoA + Pelargonin <-> CoA + Pelargonidin 3-glucoside 5-caffeoylglucoside  (cytosol_0)
   Genes: fig|287.6613.peg.6187

6. hydroxycinnamoyl CoA anthocyanidin 3 5 diglucoside 5 O glucoside 6 O hydroxycinnamoyltransferase (rxn07672_c0), EC 2.3.1.153
   4-Coumaroyl-CoA + Cyanin <-> CoA + Cyanidin 3-O-beta-D-glucoside 5-O-(6-coumaroyl-beta-D-glucoside)  (cytosol_0)
   Genes: fig|287.6613.peg.6187